# Biosynthesis of various plant secondary metabolites - Staphylococcus aureus subsp. aureus NCTC8325
KEGG pathway sao00999
Organism: Staphylococcus aureus subsp. aureus NCTC8325 (Prokaryotes > Bacteria > Bacilli > Staphylococcus)
Genes are placed on KEGG's reference pathway by orthology. The organism may not use every step.
Class: Metabolism > Biosynthesis of other secondary metabolites

Reactions:
L-Methionine => S-Adenosyl-L-methionine. Orthophosphate + Diphosphate + S-Adenosyl-L-methionine <=> ATP + L-Methionine + H2O (R00177, EC 2.5.1.6). Catalysed by S-adenosylmethionine synthetase: SAOUHSC_01909.
3-Dehydroshikimate => 3,5-Dehydroshikimate. 3-Dehydroshikimate + NADP+ <=> 3,5-Dehydroshikimate + NADPH + H+ (R12885, EC 1.1.1.25). Catalysed by shikimate dehydrogenase: SAOUHSC_01699.
